Reactions with no subsystem in an organism or community that the file does not name (part 143 of 167)
Subsystem of consensus_com (YunliEricHsieh/IMIC), a genome-scale metabolic model of an organism or community that the file does not name. It holds 47517 reactions and 12005 genes.

- MNXM8 + MNXM740330 => MNXM1 + MNXM10 + MNXM730690 in the cytosol_11. MNXR173232_c11, encoded by HRD57_03495 or HRD57_12260 or HRD57_13005.
- MNXM1 + MNXM10 + MNXM735718 => MNXM8 + MNXM740330 in the cytosol_11. MNXR173233_c11_r, encoded by HRD57_03495 or HRD57_12260 or HRD57_13005.
- MNXM8 + MNXM740330 => MNXM1 + MNXM10 + MNXM735718 in the cytosol_11. MNXR173233_c11, encoded by HRD57_03495 or HRD57_12260 or HRD57_13005.
- MNXM1 + MNXM10 + MNXM741255 => MNXM8 + MNXM731220 in the cytosol_11. MNXR173530_c11_r, encoded by HRD57_06430.
- MNXM8 + MNXM731220 => MNXM1 + MNXM10 + MNXM741255 in the cytosol_11. MNXR173530_c11, encoded by HRD57_06430.
- 2 MNXM1 + MNXM10 + MNXM3479 => H2O + MNXM8 + MNXM2644 in the cytosol_11. MNXR109330_c11_r, encoded by HRD57_09705.
- H2O + MNXM8 + MNXM2644 => 2 MNXM1 + MNXM10 + MNXM3479 in the cytosol_11. MNXR109330_c11, encoded by HRD57_09705.
- MNXM1 + MNXM10 + MNXM734585 => MNXM8 + MNXM162429 in the cytosol_11. MNXR151007_c11_r, encoded by HRD57_03495 or HRD57_07490 or HRD57_12260 or HRD57_13005.
- MNXM8 + MNXM162429 => MNXM1 + MNXM10 + MNXM734585 in the cytosol_11. MNXR151007_c11, encoded by HRD57_03495 or HRD57_07490 or HRD57_12260 or HRD57_13005.
- MNXM1 + MNXM10 + MNXM29311 => MNXM8 + MNXM730407 in the cytosol_11. MNXR120888_c11_r, encoded by HRD57_03495 or HRD57_07490 or HRD57_12260 or HRD57_13005.
- MNXM8 + MNXM730407 => MNXM1 + MNXM10 + MNXM29311 in the cytosol_11. MNXR120888_c11, encoded by HRD57_03495 or HRD57_07490 or HRD57_12260 or HRD57_13005.
- MNXM1 + MNXM10 + MNXM3482 => MNXM8 + MNXM3460 in the cytosol_11. MNXR97263_c11_r, encoded by HLV32_RS08025 and HLV32_RS08020.
- MNXM8 + MNXM3460 => MNXM1 + MNXM10 + MNXM3482 in the cytosol_11. MNXR97263_c11, encoded by HLV32_RS08025 and HLV32_RS08020.
- MNXM1 + MNXM10 + MNXM361 => MNXM8 + MNXM353 in the cytosol_11. MNXR100735_c11_r, encoded by HLV32_RS06285.
- MNXM8 + MNXM353 => MNXM1 + MNXM10 + MNXM361 in the cytosol_11. MNXR100735_c11, encoded by HLV32_RS06285.
- MNXM1 + MNXM10 + MNXM1709 => MNXM8 + MNXM440 in the cytosol_11. MNXR138245_c11_r, encoded by HLV32_RS08025 and HLV32_RS08020.
- MNXM3 + MNXM440 => MNXM1 + MNXM40333 + MNXM649 in the cytosol_11. MNXR138209_c11, encoded by HLV32_RS08010.
- MNXM1 + MNXM738702 + MNXM1104300 => MNXM5 + MNXM727276 + MNXM1017 in the cytosol_11. MNXR147171_c11_r, encoded by HRD57_09180.
- MNXM5 + MNXM740330 => MNXM1 + MNXM738702 + MNXM735718 in the cytosol_11. MNXR173235_c11, encoded by HRD57_03495 or HRD57_12260 or HRD57_13005.
- MNXM1 + MNXM738702 + MNXM392 => MNXM5 + MNXM732052 in the cytosol_11. MNXR100336_c11_r, encoded by HRD57_05895.
- MNXM5 + MNXM162 => MNXM1 + MNXM738702 + MNXM1093495 in the cytosol_11. MNXR191205_c11, encoded by HRD57_00415.
- MNXM1 + MNXM738702 + MNXM1093495 => MNXM5 + MNXM162 in the cytosol_11. MNXR191205_c11_r, encoded by HRD57_00415.
- MNXM8 + MNXM162 => MNXM10 + MNXM20 + MNXM13 in the cytosol_11. MNXR115984_c11, encoded by HRD57_00415.
- MNXM1 + MNXM10 + MNXM1107945 => MNXM8 + MNXM731248 in the cytosol_11. MNXR145065_c11_r, encoded by HLV32_RS09625.
- MNXM8 + MNXM89661 => MNXM10 + MNXM20 + MNXM13 in the cytosol_11. MNXR100782_c11, encoded by HRD57_00415.
- MNXM1 + MNXM10 + MNXM457 => MNXM8 + MNXM90 in the cytosol_11. MNXR96697_c11_r, encoded by HLV32_RS06775 or HLV32_RS10430 and HLV32_RS03365 and HLV32_RS11080.
- H2O + MNXM8 + MNXM909 => 2 MNXM1 + MNXM10 + MNXM731834 in the cytosol_11. MNXR101019_c11, encoded by HRD57_09705.
- MNXM1 + MNXM738702 + MNXM169454 => MNXM5 + MNXM737068 in the cytosol_11. MNXR146762_c11_r, encoded by HRD57_03495 or HRD57_07490 or HRD57_12260 or HRD57_13005.
- MNXM5 + MNXM3963 => MNXM1 + MNXM738702 + MNXM1093495 in the cytosol_11. MNXR173259_c11, encoded by HRD57_00415.
- MNXM1 + MNXM738702 + MNXM1093495 => MNXM5 + MNXM3963 in the cytosol_11. MNXR173259_c11_r, encoded by HRD57_00415.
- MNXM8 + MNXM3963 => MNXM10 + MNXM20 + MNXM13 in the cytosol_11. MNXR173110_c11, encoded by HRD57_00415.
- MNXM20 + MNXM733010 => MNXM741173 + MNXM1106168 in the cytosol_11. MNXR148083_c11, encoded by HRD57_02925 or HRD57_07125 or HRD57_00500 or HRD57_09005.
- MNXM1106168 => MNXM23 + MNXM69 in the cytosol_11. MNXR146939_c11, encoded by HRD57_06400 or HRD57_02990 and HRD57_02975.
- MNXM23 + MNXM69 => MNXM894 in the cytosol_11. MNXR146938_c11_r, encoded by HRD57_02975 and HRD57_02990.
- MNXM894 => MNXM23 + MNXM69 in the cytosol_11. MNXR146938_c11, encoded by HRD57_02975 and HRD57_02990.
- MNXM23 + MNXM199 => MNXM732866 + MNXM1105732 in the cytosol_11. MNXR105217_c11_r, encoded by HRD57_00855.
- MNXM732866 + MNXM741173 => MNXM20 + MNXM199 in the cytosol_11. MNXR96230_c11_r, encoded by HRD57_01830.
- MNXM20 + MNXM1482 => MNXM741173 + MNXM1456 in the cytosol_11. MNXR95852_c11_r, no gene assigned.
- MNXM3 + MNXM741173 + MNXM255 => MNXM1 + MNXM40333 + MNXM9 + MNXM3307 in the cytosol_11. MNXR107069_c11, encoded by HRD57_01035.
- MNXM1 + MNXM738702 + MNXM461 => MNXM5 + MNXM740330 in the cytosol_11. MNXR107158_c11_r, encoded by HRD57_03495 or HRD57_12260 or HRD57_13005.
- MNXM5 + MNXM1255 => MNXM1 + MNXM738702 + MNXM732880 in the cytosol_11. MNXR116013_c11, encoded by HRD57_03495 or HRD57_12260 or HRD57_13005.
- MNXM1 + MNXM738702 + MNXM730402 => MNXM5 + MNXM1103903 in the cytosol_11. MNXR145250_c11_r, encoded by HRD57_03495.
- MNXM90191 + MNXM5 => MNXM1 + MNXM738702 + MNXM909 in the cytosol_11. MNXR103108_c11, encoded by HRD57_03495 or HRD57_12260 or HRD57_13005.
- MNXM1 + MNXM738702 + MNXM443 => MNXM5 + MNXM727276 + MNXM4498 in the cytosol_11. MNXR107242_c11_r, encoded by HRD57_02805.
- MNXM5 + MNXM909 => MNXM1 + MNXM738702 + MNXM310 in the cytosol_11. MNXR101007_c11, encoded by HRD57_03495 or HRD57_07490 or HRD57_12260 or HRD57_13005.
- MNXM1 + MNXM738702 + MNXM406 => MNXM5 + MNXM727276 + MNXM858 in the cytosol_11. MNXR107366_c11_r, encoded by HRD57_02805.
- MNXM5 + MNXM34979 => MNXM1 + MNXM738702 + MNXM936 in the cytosol_11. MNXR173599_c11, encoded by HRD57_03495 or HRD57_12260 or HRD57_13005.
- MNXM1 + MNXM738702 + MNXM987 => MNXM5 + MNXM727276 + MNXM1107985 in the cytosol_11. MNXR107551_c11_r, encoded by HRD57_02805.
- MNXM5 + 2 MNXM490899 => MNXM1 + MNXM738702 + MNXM729383 in the cytosol_11. MNXR100098_c11, encoded by HLV32_RS02805.
- MNXM1 + MNXM738702 + MNXM737266 => H2O + MNXM5 + MNXM473 in the cytosol_11. MNXR152945_c11_r, encoded by HRD57_09705.
- MNXM5 + MNXM593 => MNXM1 + MNXM738702 + MNXM959 in the cytosol_11. MNXR97779_c11, encoded by HLV32_RS03850 and HLV32_RS05715.
- MNXM1 + MNXM727276 + MNXM740469 => MNXM1277 + MNXM1104451 in the cytosol_11. MNXR145034_c11_r, encoded by HRD57_06435.
- MNXM1277 + MNXM1104451 => MNXM1 + MNXM727276 + MNXM740469 in the cytosol_11. MNXR145034_c11, encoded by HRD57_06435.
- MNXM1 + MNXM738702 + MNXM732881 => MNXM5 + MNXM1118 in the cytosol_11. MNXR147597_c11_r, encoded by HRD57_03495 or HRD57_12260 or HRD57_13005.
- MNXM5 + MNXM89612 => MNXM1 + MNXM738702 + MNXM435 in the cytosol_11. MNXR95711_c11_r, encoded by HRD57_06460 or HRD57_06570.
- MNXM1 + MNXM738702 + MNXM518 => MNXM5 + MNXM1686 in the cytosol_11. MNXR107662_c11_r, encoded by HRD57_00820 or HRD57_09180.
- MNXM5 + MNXM732880 => MNXM1 + MNXM738702 + MNXM734859 in the cytosol_11. MNXR153007_c11_r, encoded by HRD57_13005.
- 2 MNXM1 + MNXM738702 + MNXM735208 => H2O + MNXM5 + MNXM479 in the cytosol_11. MNXR95016_c11_r, encoded by HRD57_09705.
- MNXM5 + MNXM1103936 => MNXM1 + MNXM738702 + MNXM281 in the cytosol_11. MNXR190914_c11_r, encoded by HRD57_06775.
- MNXM1 + MNXM738702 + MNXM729302 + MNXM1873 => H2O + MNXM5 + MNXM529 in the cytosol_11. MNXR107706_c11_r, encoded by HRD57_10540.
- MNXM3 + MNXM529 + MNXM741611 => MNXM1 + MNXM40333 + MNXM9 + MNXM1446 in the cytosol_11. MNXR105013_c11, encoded by HRD57_11790.
- MNXM3 + MNXM1446 + MNXM1104679 => MNXM1 + MNXM40333 + MNXM9 + MNXM732168 in the cytosol_11. MNXR148841_c11, no gene assigned.
- MNXM1 + MNXM124865 + MNXM1105116 => MNXM727657 + MNXM738067 in the cytosol_11. MNXR147878_c11_r, encoded by HRD57_01960.
- MNXM727657 + MNXM738067 => MNXM1 + MNXM124865 + MNXM1105116 in the cytosol_11. MNXR147878_c11, encoded by HRD57_01960.
- 2 MNXM735438 + MNXM124865 => 2 MNXM1 + MNXM58 in the cytosol_11. MNXR100493_c11, spontaneous (no gene).
- 2 MNXM1 + MNXM738702 + MNXM645 => H2O + MNXM5 + MNXM1401 in the cytosol_11. MNXR94839_c11_r, encoded by HRD57_09705.
- MNXM5 + MNXM736064 => 2 MNXM1 + MNXM738702 + MNXM848 in the cytosol_11. MNXR100699_c11_r, no gene assigned.
- MNXM1 + MNXM738702 + MNXM732894 => MNXM5 + MNXM169484 in the cytosol_11. MNXR148251_c11_r, encoded by HRD57_12260 or HRD57_13005.
- MNXM5 + MNXM602 => MNXM1 + MNXM738702 + MNXM611 in the cytosol_11. MNXR104378_c11_r, encoded by HRD57_05795.
- 2 MNXM1 + MNXM738702 + MNXM3473 => H2O + MNXM5 + MNXM1633 in the cytosol_11. MNXR94841_c11_r, encoded by HRD57_09705.
- MNXM5 + MNXM727276 + MNXM172 => MNXM1 + MNXM738702 + MNXM1104774 in the cytosol_11. MNXR188864_c11_r, no gene assigned.
- MNXM1104774 + MNXM1277 => MNXM727276 + MNXM735017 in the cytosol_11. MNXR152934_c11, encoded by HRD57_06435.
- MNXM3 + MNXM727276 + MNXM1212 => MNXM1 + MNXM11 + MNXM728294 + MNXM726805 in the cytosol_11. MNXR146487_c11, encoded by HLV32_RS06740.
- 2 MNXM1 + MNXM738702 + MNXM3287 => H2O + MNXM5 + MNXM4183 in the cytosol_11. MNXR105380_c11_r, encoded by HRD57_09705.
- MNXM5 + MNXM727276 + MNXM3506 => MNXM738702 + MNXM3188 in the cytosol_11. MNXR110356_c11_r, encoded by HRD57_02805.
- MNXM738702 + MNXM3188 => MNXM5 + MNXM727276 + MNXM3506 in the cytosol_11. MNXR110356_c11, encoded by HRD57_02805.
- MNXM5 + MNXM5679 => MNXM1 + MNXM738702 + MNXM5959 in the cytosol_11. MNXR135778_c11_r, encoded by HRD57_05460.
- 2 MNXM1 + MNXM738702 + MNXM730643 => H2O + MNXM5 + MNXM730543 in the cytosol_11. MNXR94929_c11_r, encoded by HRD57_09705.
- MNXM5 + MNXM1469 => MNXM1 + MNXM738702 + MNXM5960 in the cytosol_11. MNXR135780_c11_r, encoded by HRD57_05460.
- 2 MNXM1 + MNXM738702 + MNXM2800 => H2O + MNXM5 + MNXM831 in the cytosol_11. MNXR109317_c11_r, encoded by HRD57_09705 or HRD57_12880.
- MNXM5 + MNXM728537 => MNXM1 + MNXM738702 + MNXM728711 in the cytosol_11. MNXR135782_c11_r, encoded by HRD57_05460.
- MNXM1 + MNXM738702 + MNXM831 => MNXM5 + MNXM1994 in the cytosol_11. MNXR109407_c11_r, encoded by HRD57_00820 or HRD57_09180.
- MNXM5 + MNXM728703 => MNXM1 + MNXM738702 + MNXM5958 in the cytosol_11. MNXR135788_c11_r, encoded by HRD57_05460.
- 2 MNXM1 + MNXM738702 + MNXM3331 => H2O + MNXM5 + MNXM4077 in the cytosol_11. MNXR109459_c11_r, encoded by HRD57_09705.
- MNXM5 + MNXM741742 => MNXM1 + MNXM738702 + MNXM725936 in the cytosol_11. MNXR150752_c11_r, encoded by HLV32_RS11155.
- MNXM1 + MNXM729383 + MNXM735978 + MNXM5434 => 2 MNXM490899 + MNXM1622 in the cytosol_11. MNXR109550_c11_r, encoded by HRD57_00365.
- 2 MNXM490899 + MNXM1622 => MNXM1 + MNXM729383 + MNXM735978 + MNXM5434 in the cytosol_11. MNXR109550_c11, encoded by HRD57_00365.
- MNXM1 + MNXM1104266 + MNXM1104318 => MNXM727276 + MNXM735308 in the cytosol_11. MNXR109642_c11_r, encoded by HRD57_09705 or HRD57_09020.
- MNXM727276 + MNXM1103802 => 2 MNXM1104266 in the cytosol_11. MNXR190494_c11_r, no gene assigned.
- MNXM1104266 + MNXM738155 => MNXM727276 + MNXM733979 in the cytosol_11. MNXR111670_c11_r, encoded by HRD57_09705 or HRD57_09020.
- MNXM727276 + MNXM735017 => MNXM1104774 + MNXM1277 in the cytosol_11. MNXR152934_c11_r, encoded by HRD57_06435.
- MNXM1104774 + MNXM732898 => 4 MNXM1 + MNXM727276 + MNXM726805 in the cytosol_11. MNXR96324_c11_r, no gene assigned.
- 2 MNXM1 + MNXM738702 + MNXM6362 => H2O + MNXM5 + MNXM6361 in the cytosol_11. MNXR109745_c11_r, encoded by HRD57_09705.
- MNXM5 + MNXM727159 => MNXM1 + MNXM738702 + MNXM727019 in the cytosol_11. MNXR176056_c11_r, encoded by HLV32_RS02995.
- 2 MNXM1 + MNXM738702 + MNXM4661 => H2O + MNXM5 + MNXM4040 in the cytosol_11. MNXR109746_c11_r, encoded by HRD57_09705.
- MNXM5 + MNXM725916 => MNXM1 + MNXM738702 + MNXM725938 in the cytosol_11. MNXR150756_c11_r, encoded by HLV32_RS11155.
- MNXM1 + MNXM738702 + MNXM936 => MNXM5 + MNXM582 in the cytosol_11. MNXR109861_c11_r, encoded by HRD57_03495 or HRD57_12260 or HRD57_13005.
- MNXM1 + MNXM738702 + MNXM310 => MNXM5 + MNXM732881 in the cytosol_11. MNXR145410_c11_r, encoded by HRD57_03495 or HRD57_07490 or HRD57_12260 or HRD57_13005.
- MNXM1 + MNXM738702 + MNXM733553 => MNXM5 + MNXM740827 in the cytosol_11. MNXR147860_c11_r, encoded by HRD57_03495 or HRD57_12260 or HRD57_13005.
- MNXM1 + MNXM1104266 + MNXM1104459 => MNXM727276 + MNXM738151 in the cytosol_11. MNXR111674_c11_r, encoded by HRD57_09705 or HRD57_09020.
- MNXM727276 + MNXM740145 => MNXM1104531 + MNXM1277 in the cytosol_11. MNXR153363_c11_r, encoded by HRD57_06435.
- MNXM9 + MNXM1104531 => MNXM727276 + MNXM1093219 in the cytosol_11. MNXR162399_c11, encoded by HRD57_04545.
- MNXM727276 + MNXM9096 => MNXM1105985 + MNXM1277 in the cytosol_11. MNXR190920_c11_r, encoded by HRD57_06435.
- MNXM9 + MNXM1105985 => MNXM727276 + MNXM1091713 in the cytosol_11. MNXR162397_c11, encoded by HRD57_04545.
- MNXM727276 + MNXM730792 => MNXM1104535 + MNXM1277 in the cytosol_11. MNXR190204_c11_r, encoded by HRD57_06435.
- MNXM9 + MNXM1104535 => MNXM727276 + MNXM1093259 in the cytosol_11. MNXR162398_c11, encoded by HRD57_04545.
- MNXM727276 + MNXM738205 => MNXM1105985 + MNXM1277 in the cytosol_11. MNXR135216_c11_r, encoded by HRD57_06435.
- MNXM1105985 + MNXM1277 => MNXM727276 + MNXM9096 in the cytosol_11. MNXR190920_c11, encoded by HRD57_06435.
- MNXM727276 + MNXM730790 => MNXM1104535 + MNXM1277 in the cytosol_11. MNXR153366_c11_r, encoded by HRD57_06435.
- MNXM1104535 + MNXM1277 => MNXM727276 + MNXM730792 in the cytosol_11. MNXR190204_c11, encoded by HRD57_06435.
- MNXM727276 + MNXM731117 => MNXM1104266 + MNXM738499 in the cytosol_11. MNXR111474_c11_r, encoded by HRD57_09705 or HRD57_09020.
- MNXM727276 + MNXM731112 => MNXM1104266 + MNXM738494 in the cytosol_11. MNXR111478_c11_r, encoded by HRD57_09705 or HRD57_09020.
- MNXM727276 + MNXM731107 => MNXM1104266 + MNXM731086 in the cytosol_11. MNXR111482_c11_r, encoded by HRD57_09705 or HRD57_09020.
- MNXM727276 + MNXM91783 => MNXM1104266 + MNXM1104405 in the cytosol_11. MNXR111520_c11_r, encoded by HRD57_09705 or HRD57_09020.
- MNXM727276 + MNXM739237 => MNXM1104266 + MNXM1106061 in the cytosol_11. MNXR111536_c11_r, encoded by HRD57_09705 or HRD57_09020.
- MNXM1104535 + MNXM1277 => MNXM727276 + MNXM730790 in the cytosol_11. MNXR153366_c11, encoded by HRD57_06435.
- MNXM1104531 + MNXM1277 => MNXM727276 + MNXM740145 in the cytosol_11. MNXR153363_c11, encoded by HRD57_06435.
- MNXM1105985 + MNXM1277 => MNXM727276 + MNXM738205 in the cytosol_11. MNXR135216_c11, encoded by HRD57_06435.
- 2 MNXM1 + MNXM738702 + MNXM383 => H2O + MNXM5 + MNXM518 in the cytosol_11. MNXR95746_c11_r, encoded by HRD57_09705.
- MNXM1 + MNXM26 + MNXM732924 => MNXM418 + MNXM741486 in the cytosol_11. MNXR152863_c11_r, encoded by HRD57_01960.
- MNXM418 + MNXM124865 => MNXM26 + MNXM738068 in the cytosol_11. MNXR97007_c11, encoded by HRD57_01960.
- MNXM26 + MNXM5116 => H2O + MNXM1107574 in the cytosol_11. MNXR109369_c11_r, encoded by HRD57_06525.
- H2O + MNXM1107574 => MNXM26 + MNXM5116 in the cytosol_11. MNXR109369_c11, encoded by HRD57_06525.
- MNXM26 + MNXM3159 => MNXM1 + MNXM1104266 + MNXM733230 in the cytosol_11. MNXR116529_c11_r, encoded by HRD57_09705.
- MNXM1 + MNXM733032 + MNXM8675 => MNXM7696 + MNXM5258 in the cytosol_11. MNXR136195_c11_r, encoded by HRD57_06805.
- MNXM7696 + MNXM5258 => MNXM1 + MNXM733032 + MNXM8675 in the cytosol_11. MNXR136195_c11, encoded by HRD57_06805.
- MNXM1 + MNXM733032 + MNXM8674 => MNXM5258 + MNXM12742 in the cytosol_11. MNXR136196_c11_r, encoded by HRD57_06805.
- MNXM5258 + MNXM12742 => MNXM1 + MNXM733032 + MNXM8674 in the cytosol_11. MNXR136196_c11, encoded by HRD57_06805.
- MNXM1 + MNXM733032 + MNXM8673 => MNXM5258 + MNXM12741 in the cytosol_11. MNXR136197_c11_r, encoded by HRD57_06805.
- MNXM5258 + MNXM12741 => MNXM1 + MNXM733032 + MNXM8673 in the cytosol_11. MNXR136197_c11, encoded by HRD57_06805.
- MNXM1 + MNXM1103936 + MNXM257 + MNXM1105928 => MNXM234 + MNXM1107623 + MNXM1102150 in the cytosol_11. MNXR191201_c11_r, encoded by HRD57_06780.
- MNXM234 + MNXM1107623 + MNXM1102150 => MNXM1 + MNXM1103936 + MNXM257 + MNXM1105928 in the cytosol_11. MNXR191201_c11, encoded by HRD57_06780.
- MNXM1103936 + MNXM740461 => MNXM729302 + MNXM1102150 + MNXM731218 in the cytosol_11. MNXR144590_c11, encoded by HLV32_RS06480.
- H2O + MNXM29 + MNXM1102150 => MNXM1103936 + MNXM737787 in the cytosol_11. MNXR188117_c11_r, encoded by HRD57_11540.
- MNXM123 + MNXM737787 => H2O + MNXM729663 in the cytosol_11. MNXR147209_c11, encoded by HRD57_01975.
- H2O + MNXM729663 => MNXM159 + MNXM729302 + MNXM738068 in the cytosol_11. MNXR151548_c11, encoded by HRD57_01980.
- MNXM3 + MNXM729302 + MNXM88512 => MNXM1 + MNXM40333 + MNXM9 + MNXM88510 in the cytosol_11. MNXR100252_c11, encoded by HRD57_01035.
- 2 MNXM1 + MNXM738702 + MNXM5656 => H2O + MNXM5 + MNXM2968 in the cytosol_11. MNXR111838_c11_r, encoded by HRD57_09705.
- MNXM1 + MNXM124865 + MNXM1454 => MNXM123 in the cytosol_11. MNXR112153_c11_r, encoded by HRD57_01980.
- H2O + MNXM123 => MNXM1 + MNXM159 + MNXM729302 + MNXM124865 in the cytosol_11. MNXR106902_c11, encoded by HRD57_01980.
- MNXM124865 + MNXM820 => MNXM25 + MNXM123 in the cytosol_11. MNXR104382_c11, encoded by HRD57_01980.
- MNXM123 => MNXM1 + MNXM124865 + MNXM1454 in the cytosol_11. MNXR112153_c11, encoded by HRD57_01980.
- H2O + MNXM1454 => MNXM159 + MNXM729302 in the cytosol_11. MNXR112157_c11, encoded by HRD57_01980.
- MNXM3 + MNXM729302 + MNXM739669 => MNXM1 + MNXM40333 + MNXM9 + MNXM88508 in the cytosol_11. MNXR152179_c11, encoded by HRD57_01035.
- MNXM1 + MNXM738702 + MNXM5071 => MNXM5 + MNXM737068 in the cytosol_11. MNXR173195_c11_r, encoded by HRD57_03495 or HRD57_07490 or HRD57_12260 or HRD57_13005.
- MNXM1 + MNXM738702 + MNXM730690 => MNXM5 + MNXM740330 in the cytosol_11. MNXR173234_c11_r, encoded by HRD57_03495 or HRD57_12260 or HRD57_13005.
- MNXM1 + MNXM738702 + MNXM735718 => MNXM5 + MNXM740330 in the cytosol_11. MNXR173235_c11_r, encoded by HRD57_03495 or HRD57_12260 or HRD57_13005.
- MNXM1 + MNXM738702 + MNXM732880 => MNXM5 + MNXM1255 in the cytosol_11. MNXR116013_c11_r, encoded by HRD57_03495 or HRD57_12260 or HRD57_13005.
- MNXM1 + MNXM738702 + MNXM909 => MNXM90191 + MNXM5 in the cytosol_11. MNXR103108_c11_r, encoded by HRD57_03495 or HRD57_12260 or HRD57_13005.
- MNXM90191 => MNXM821 + H2O in the cytosol_11. MNXR94682_c11, no gene assigned.
- MNXM1 + MNXM738702 + MNXM310 => MNXM5 + MNXM909 in the cytosol_11. MNXR101007_c11_r, encoded by HRD57_03495 or HRD57_07490 or HRD57_12260 or HRD57_13005.
- MNXM1 + MNXM738702 + MNXM936 => MNXM5 + MNXM34979 in the cytosol_11. MNXR173599_c11_r, encoded by HRD57_03495 or HRD57_12260 or HRD57_13005.
- MNXM1 + MNXM734941 + MNXM900 => H2O + MNXM147671 in the cytosol_11. MNXR135851_c11_r, encoded by HLV32_RS10925.
- H2O + MNXM147671 => MNXM1 + MNXM734941 + MNXM900 in the cytosol_11. MNXR135851_c11, encoded by HLV32_RS10925.
- 2 MNXM1 + MNXM402 + MNXM66 => H2O + MNXM5461 in the cytosol_11. MNXR101162_c11_r, encoded by HLV32_RS10925.
- H2O + MNXM5461 => 2 MNXM1 + MNXM402 + MNXM66 in the cytosol_11. MNXR101162_c11, encoded by HLV32_RS10925.
- MNXM1 + MNXM402 + MNXM66 => H2O + MNXM1103432 in the cytosol_11. MNXR101141_c11_r, encoded by HLV32_RS10925.
- H2O + MNXM1103432 => MNXM1 + MNXM402 + MNXM66 in the cytosol_11. MNXR101141_c11, encoded by HLV32_RS10925.
- 2 MNXM1 + MNXM66 + MNXM65309 => H2O + MNXM5480 in the cytosol_11. MNXR135865_c11_r, encoded by HLV32_RS10925.
- H2O + MNXM5480 => 2 MNXM1 + MNXM66 + MNXM65309 in the cytosol_11. MNXR135865_c11, encoded by HLV32_RS10925.
- MNXM1 + MNXM402 + MNXM734941 => H2O + MNXM146494 in the cytosol_11. MNXR135880_c11_r, encoded by HLV32_RS10925.
- H2O + MNXM146494 => MNXM1 + MNXM402 + MNXM734941 in the cytosol_11. MNXR135880_c11, encoded by HLV32_RS10925.
- 2 MNXM1 + MNXM66 + MNXM65309 => H2O + MNXM732146 in the cytosol_11. MNXR135846_c11_r, encoded by HLV32_RS10925.
- H2O + MNXM732146 => 2 MNXM1 + MNXM66 + MNXM65309 in the cytosol_11. MNXR135846_c11, encoded by HLV32_RS10925.
- MNXM1 + MNXM1107898 => MNXM1104516 in the cytosol_11. MNXR151592_c11_r, encoded by HLV32_RS06885.
- MNXM1104516 => MNXM1 + MNXM1107898 in the cytosol_11. MNXR151592_c11, encoded by HLV32_RS06885.
- MNXM1107898 => MNXM1105857 in the cytosol_11. MNXR191977_c11_r, encoded by HRD57_11615.
- MNXM1105857 => MNXM1107898 in the cytosol_11. MNXR191977_c11, encoded by HRD57_11615.
- MNXM1107898 => MNXM1105858 in the cytosol_11. MNXR191975_c11_r, encoded by HRD57_03145 or HRD57_09860.
- MNXM1105858 => MNXM1106065 in the cytosol_11. MNXR192018_c11_r, encoded by HRD57_05365 or HRD57_00175.
- MNXM1106065 => MNXM1105855 in the cytosol_11. MNXR192017_c11, encoded by HRD57_01555.
- MNXM1105855 => MNXM1106065 in the cytosol_11. MNXR192017_c11_r, encoded by HRD57_01555.
- MNXM1106065 => MNXM1105858 in the cytosol_11. MNXR192018_c11, encoded by HRD57_05365 or HRD57_00175.
- MNXM1105858 => MNXM1106068 in the cytosol_11. MNXR145962_c11_r, no gene assigned.
- MNXM1106068 => MNXM1105856 in the cytosol_11. MNXR136808_c11, no gene assigned.
- MNXM1105856 => MNXM1105858 in the cytosol_11. MNXR191107_c11_r, encoded by HRD57_03145.
- MNXM1105856 => MNXM1106068 in the cytosol_11. MNXR136808_c11_r, no gene assigned.
- H2O + 4 MNXM3 + 4 MNXM1106068 => 4 MNXM40333 + 4 MNXM11 + MNXM6281 in the cytosol_11. rxn90051_c11, encoded by HRD57_06585.
- MNXM40333 + MNXM436 => MNXM3 + MNXM736654 in the cytosol_11. MNXR153326_c11_r, no gene assigned.
- H2O + MNXM3 + MNXM90585 => MNXM1 + MNXM40333 + MNXM729216 in the cytosol_11. MNXR152984_c11, no gene assigned.
- MNXM1 + MNXM1106891 + MNXM900 => H2O + MNXM147674 in the cytosol_11. MNXR135858_c11_r, encoded by HLV32_RS10925.
- H2O + MNXM147674 => MNXM1 + MNXM1106891 + MNXM900 in the cytosol_11. MNXR135858_c11, encoded by HLV32_RS10925.
- H2O + MNXM1106891 => MNXM1 + MNXM89612 + MNXM66 in the cytosol_11. MNXR100413_c11, encoded by HRD57_03730.
- MNXM1 + MNXM402 + MNXM1106891 => H2O + MNXM146498 in the cytosol_11. MNXR135885_c11_r, encoded by HLV32_RS10925.
- H2O + MNXM146498 => MNXM1 + MNXM402 + MNXM1106891 in the cytosol_11. MNXR135885_c11, encoded by HLV32_RS10925.
- MNXM1 + MNXM236 + MNXM1106891 => H2O + MNXM147676 in the cytosol_11. MNXR135859_c11_r, encoded by HLV32_RS10925.
- H2O + MNXM147676 => MNXM1 + MNXM236 + MNXM1106891 in the cytosol_11. MNXR135859_c11, encoded by HLV32_RS10925.
- MNXM1 + MNXM236 + MNXM1106891 => H2O + MNXM146501 in the cytosol_11. MNXR135890_c11_r, encoded by HLV32_RS10925.
- H2O + MNXM146501 => MNXM1 + MNXM236 + MNXM1106891 in the cytosol_11. MNXR135890_c11, encoded by HLV32_RS10925.
- MNXM1 + MNXM1106891 + MNXM83847 => H2O + MNXM147677 in the cytosol_11. MNXR135856_c11_r, encoded by HLV32_RS10925.
- H2O + MNXM147677 => MNXM1 + MNXM1106891 + MNXM83847 in the cytosol_11. MNXR135856_c11, encoded by HLV32_RS10925.
- MNXM1 + MNXM314 + MNXM1106891 => H2O + MNXM146503 in the cytosol_11. MNXR135886_c11_r, encoded by HLV32_RS10925.
- H2O + MNXM146503 => MNXM1 + MNXM314 + MNXM1106891 in the cytosol_11. MNXR135886_c11, encoded by HLV32_RS10925.
- MNXM1 + MNXM1106891 + MNXM65309 => H2O + MNXM146500 in the cytosol_11. MNXR135891_c11_r, encoded by HLV32_RS10925.
- H2O + MNXM146500 => MNXM1 + MNXM1106891 + MNXM65309 in the cytosol_11. MNXR135891_c11, encoded by HLV32_RS10925.
- MNXM1 + MNXM402 + MNXM1106891 => H2O + MNXM147673 in the cytosol_11. MNXR135854_c11_r, encoded by HLV32_RS10925.
- H2O + MNXM147673 => MNXM1 + MNXM402 + MNXM1106891 in the cytosol_11. MNXR135854_c11, encoded by HLV32_RS10925.
- MNXM1 + MNXM314 + MNXM1106891 => H2O + MNXM147678 in the cytosol_11. MNXR135855_c11_r, encoded by HLV32_RS10925.
- H2O + MNXM147678 => MNXM1 + MNXM314 + MNXM1106891 in the cytosol_11. MNXR135855_c11, encoded by HLV32_RS10925.
- MNXM1 + MNXM1106891 + MNXM65309 => H2O + MNXM6608 in the cytosol_11. MNXR135860_c11_r, encoded by HLV32_RS10925.
- H2O + MNXM6608 => MNXM1 + MNXM1106891 + MNXM65309 in the cytosol_11. MNXR135860_c11, encoded by HLV32_RS10925.
- MNXM1 + MNXM1106891 + MNXM900 => H2O + MNXM146499 in the cytosol_11. MNXR135889_c11_r, encoded by HLV32_RS10925.
- H2O + MNXM146499 => MNXM1 + MNXM1106891 + MNXM900 in the cytosol_11. MNXR135889_c11, encoded by HLV32_RS10925.
- 2 MNXM1 + MNXM236 + MNXM66 => H2O + MNXM5481 in the cytosol_11. MNXR101167_c11_r, encoded by HLV32_RS10925.
- H2O + MNXM5481 => 2 MNXM1 + MNXM236 + MNXM66 in the cytosol_11. MNXR101167_c11, encoded by HLV32_RS10925.
- MNXM1 + MNXM734941 + MNXM65309 => H2O + MNXM146496 in the cytosol_11. MNXR135884_c11_r, encoded by HLV32_RS10925.
- H2O + MNXM146496 => MNXM1 + MNXM734941 + MNXM65309 in the cytosol_11. MNXR135884_c11, encoded by HLV32_RS10925.
- MNXM1 + MNXM314 + MNXM734941 => H2O + MNXM3446 in the cytosol_11. MNXR135881_c11_r, encoded by HLV32_RS10925.
- H2O + MNXM3446 => MNXM1 + MNXM314 + MNXM734941 in the cytosol_11. MNXR135881_c11, encoded by HLV32_RS10925.
- MNXM1 + MNXM236 + MNXM734941 => H2O + MNXM34811 in the cytosol_11. MNXR145469_c11_r, encoded by HLV32_RS10925.
- H2O + MNXM34811 => MNXM1 + MNXM236 + MNXM734941 in the cytosol_11. MNXR145469_c11, encoded by HLV32_RS10925.
- MNXM1 + MNXM236 + MNXM66 => H2O + MNXM734212 in the cytosol_11. MNXR101146_c11_r, encoded by HLV32_RS10925.
- H2O + MNXM734212 => MNXM1 + MNXM236 + MNXM66 in the cytosol_11. MNXR101146_c11, encoded by HLV32_RS10925.
- 2 MNXM1 + MNXM66 + MNXM900 => H2O + MNXM5464 in the cytosol_11. MNXR135864_c11_r, encoded by HLV32_RS10925.
- H2O + MNXM5464 => 2 MNXM1 + MNXM66 + MNXM900 in the cytosol_11. MNXR135864_c11, encoded by HLV32_RS10925.
- MNXM1 + MNXM314 + MNXM734941 => H2O + MNXM6598 in the cytosol_11. MNXR135848_c11_r, encoded by HLV32_RS10925.
- H2O + MNXM6598 => MNXM1 + MNXM314 + MNXM734941 in the cytosol_11. MNXR135848_c11, encoded by HLV32_RS10925.
- MNXM1 + MNXM402 + MNXM734941 => H2O + MNXM147670 in the cytosol_11. MNXR135847_c11_r, encoded by HLV32_RS10925.
- H2O + MNXM147670 => MNXM1 + MNXM402 + MNXM734941 in the cytosol_11. MNXR135847_c11, encoded by HLV32_RS10925.
- MNXM1 + MNXM1091982 => H2O + MNXM511 in the cytosol_11. MNXR153595_c11_r, encoded by HLV32_RS06510.
- MNXM738702 + MNXM511 => MNXM5 + MNXM1102150 in the cytosol_11. MNXR188456_c11_r, encoded by HRD57_02740.
- 2 MNXM1 + MNXM314 + MNXM66 => H2O + MNXM5491 in the cytosol_11. MNXR101163_c11_r, encoded by HLV32_RS10925.
- H2O + MNXM5491 => 2 MNXM1 + MNXM314 + MNXM66 in the cytosol_11. MNXR101163_c11, encoded by HLV32_RS10925.
- MNXM1 + MNXM737787 + MNXM66 => H2O + MNXM741695 in the cytosol_11. MNXR145118_c11_r, encoded by HLV32_RS04140 and HLV32_RS10890.
- H2O + MNXM741695 => MNXM1 + MNXM737787 + MNXM66 in the cytosol_11. MNXR145118_c11, encoded by HLV32_RS04140 and HLV32_RS10890.
- MNXM1 + MNXM734941 + MNXM83847 => H2O + MNXM147672 in the cytosol_11. MNXR135849_c11_r, encoded by HLV32_RS10925.
- H2O + MNXM147672 => MNXM1 + MNXM734941 + MNXM83847 in the cytosol_11. MNXR135849_c11, encoded by HLV32_RS10925.
- MNXM1 + MNXM738702 + MNXM959 => MNXM5 + MNXM593 in the cytosol_11. MNXR97779_c11_r, encoded by HLV32_RS03850 and HLV32_RS05715.
- MNXM1 + MNXM734941 + MNXM900 => H2O + MNXM146495 in the cytosol_11. MNXR135883_c11_r, encoded by HLV32_RS10925.
- H2O + MNXM146495 => MNXM1 + MNXM734941 + MNXM900 in the cytosol_11. MNXR135883_c11, encoded by HLV32_RS10925.
- 2 MNXM1 + MNXM66 + MNXM900 => H2O + MNXM91047 in the cytosol_11. MNXR135845_c11_r, encoded by HLV32_RS10925.
- H2O + MNXM91047 => 2 MNXM1 + MNXM66 + MNXM900 in the cytosol_11. MNXR135845_c11, encoded by HLV32_RS10925.
- MNXM1 + MNXM314 + MNXM66 => H2O + MNXM734522 in the cytosol_11. MNXR135843_c11_r, encoded by HLV32_RS10925.
- H2O + MNXM734522 => MNXM1 + MNXM314 + MNXM66 in the cytosol_11. MNXR135843_c11, encoded by HLV32_RS10925.
- MNXM12236 + MNXM66 => MNXM12233 + MNXM77 in the cytosol_11. MNXR99879_c11, encoded by HRD57_07180.
- H2O + MNXM77 => MNXM9 + MNXM460 in the cytosol_11. MNXR95764_c11, encoded by HRD57_06195.
- MNXM3 + MNXM460 => MNXM1 + MNXM40333 + MNXM77 in the cytosol_11. MNXR97361_c11, encoded by HRD57_09240.
- MNXM40333 + MNXM1103553 => MNXM3 + MNXM1103285 in the cytosol_11. MNXR190718_c11_r, encoded by HRD57_12125.
- MNXM1103285 + MNXM735047 => MNXM286 + MNXM1101285 in the cytosol_11. MNXR188121_c11_r, encoded by HRD57_12055.
- H2O + MNXM286 => MNXM1 + MNXM11 + MNXM432 in the cytosol_11. MNXR97173_c11, encoded by HRD57_08115 or HRD57_07875.
- MNXM3 + MNXM432 => MNXM40333 + MNXM735047 in the cytosol_11. MNXR96117_c11, encoded by HRD57_00980.
- MNXM40333 + MNXM1101474 => MNXM3 + MNXM1102128 in the cytosol_11. MNXR188501_c11_r, encoded by HRD57_12125.
- MNXM3 + MNXM548 => MNXM1 + MNXM40333 + MNXM366 in the cytosol_11. MNXR103357_c11, encoded by HRD57_00860.
- H2O + MNXM366 => MNXM9 + MNXM548 in the cytosol_11. MNXR100763_c11, no gene assigned.
- MNXM9 + MNXM1106000 => H2O + MNXM1104316 in the cytosol_11. MNXR187724_c11, encoded by HRD57_11175.
- H2O + MNXM1104316 => MNXM1105858 + MNXM1137670 in the cytosol_11. MNXR191970_c11, encoded by HLV32_RS01975.
- MNXM9 + MNXM625 => MNXM168 + MNXM1108138 in the cytosol_11. MNXR146171_c11, encoded by HRD57_00805 or HRD57_00810.
- MNXM1108138 + MNXM1993 => MNXM9 + MNXM6122 in the cytosol_11. MNXR150189_c11, encoded by HRD57_00770.
- MNXM3 + MNXM6122 => MNXM40333 + MNXM38120 in the cytosol_11. MNXR111793_c11, encoded by HRD57_11560.
- MNXM40333 + MNXM1103718 => MNXM3 + MNXM1102191 in the cytosol_11. MNXR188503_c11_r, encoded by HRD57_12125.
- H2O + MNXM3 + MNXM726888 => MNXM1 + MNXM40333 + MNXM1105858 + MNXM1137670 in the cytosol_11. MNXR96243_c11, encoded by HRD57_09065.
- MNXM40333 + MNXM394 => MNXM3 + MNXM152 in the cytosol_11. MNXR101937_c11_r, encoded by HRD57_12125.
- H2O + 2 MNXM3 + MNXM60 + MNXM37 => 2 MNXM1 + 2 MNXM40333 + MNXM9 + MNXM741173 + MNXM138 in the cytosol_11. MNXR96485_c11, encoded by HRD57_05105 or HRD57_05750 or (HRD57_05745 and HRD57_05750).
- MNXM40333 + MNXM344 => MNXM3 + MNXM436 in the cytosol_11. MNXR96118_c11_r, encoded by HRD57_12125.
- MNXM3 + MNXM1092762 => MNXM1 + MNXM40333 + MNXM1094071 in the cytosol_11. MNXR155567_c11, encoded by HRD57_06105.
- H2O + MNXM1094071 => MNXM9 + MNXM1092762 in the cytosol_11. MNXR160224_c11, no gene assigned.
- MNXM9 + MNXM1103400 => MNXM733114 + MNXM1103205 in the cytosol_11. MNXR146175_c11, encoded by HRD57_00805 or HRD57_00810.
- MNXM733114 + MNXM1103205 => MNXM9 + MNXM1103400 in the cytosol_11. MNXR146175_c11_r, encoded by HRD57_00805 or HRD57_00810.
- H2O + MNXM1103400 => MNXM1108051 + MNXM733114 in the cytosol_11. MNXR145108_c11, encoded by HRD57_08045.
- MNXM1108138 + MNXM733114 => MNXM9 + MNXM647 in the cytosol_11. MNXR146176_c11_r, encoded by HRD57_00805 or HRD57_00810.
- MNXM3 + MNXM647 => MNXM1 + MNXM40333 + MNXM736654 in the cytosol_11. MNXR153330_c11, encoded by HRD57_08310 or HRD57_01895.
- MNXM40333 + MNXM452 => MNXM3 + MNXM572 in the cytosol_11. MNXR101938_c11_r, encoded by HRD57_12125.
- MNXM2902 + MNXM3 => MNXM1 + MNXM40333 + MNXM737414 in the cytosol_11. MNXR97092_c11, no gene assigned.
- MNXM40333 + MNXM360 => MNXM3 + MNXM411 in the cytosol_11. MNXR101939_c11_r, encoded by HRD57_12125.
- MNXM3132 + MNXM3 => MNXM1 + MNXM40333 + MNXM731668 in the cytosol_11. MNXR97094_c11, no gene assigned.
- MNXM40333 + MNXM286 => MNXM3 + MNXM735047 in the cytosol_11. MNXR101940_c11_r, encoded by HRD57_12125.
- MNXM4217 + MNXM3 => MNXM1 + MNXM40333 + MNXM737489 in the cytosol_11. MNXR97098_c11, no gene assigned.
- MNXM40333 + MNXM1103428 => MNXM3 + MNXM1104559 in the cytosol_11. MNXR189751_c11_r, encoded by HRD57_12125.
- MNXM3 + MNXM1627 => MNXM1 + MNXM40333 + MNXM90136 in the cytosol_11. MNXR97213_c11, no gene assigned.
- MNXM40333 + MNXM1108073 => MNXM3 + MNXM727604 in the cytosol_11. MNXR191159_c11_r, encoded by HRD57_07820.
- MNXM3 + MNXM736654 => MNXM40333 + MNXM436 in the cytosol_11. MNXR153326_c11, no gene assigned.
- MNXM40333 + MNXM9 + MNXM1104774 => MNXM3 + MNXM727276 + MNXM25 in the cytosol_11. MNXR188878_c11_r, no gene assigned.
- MNXM25 + MNXM123 => MNXM124865 + MNXM820 in the cytosol_11. MNXR104382_c11_r, encoded by HRD57_01980.
- MNXM738068 + MNXM820 => MNXM1 + MNXM25 + MNXM319 in the cytosol_11. MNXR104380_c11, encoded by HRD57_01980.
- H2O + MNXM319 => MNXM23 + MNXM729302 + MNXM123 in the cytosol_11. MNXR96469_c11, encoded by HRD57_01980 or HRD57_09005.
- MNXM1105760 + MNXM123 => H2O + MNXM1102167 in the cytosol_11. MNXR190611_c11_r, no gene assigned.
- MNXM23 + MNXM729302 + MNXM735173 => H2O + MNXM927 in the cytosol_11. MNXR96943_c11_r, encoded by HRD57_01980 or HRD57_09005.
- H2O + MNXM927 => MNXM23 + MNXM729302 + MNXM735173 in the cytosol_11. MNXR96943_c11, encoded by HRD57_01980 or HRD57_09005.
- MNXM23 + MNXM69 => MNXM1106168 in the cytosol_11. MNXR146939_c11_r, encoded by HRD57_06400 or HRD57_02990 and HRD57_02975.
- MNXM741173 + MNXM1106168 => MNXM20 + MNXM733010 in the cytosol_11. MNXR148083_c11_r, encoded by HRD57_02925 or HRD57_07125 or HRD57_00500 or HRD57_09005.
- MNXM20 + MNXM759 => MNXM741173 + MNXM1514 in the cytosol_11. MNXR102169_c11_r, encoded by HRD57_10875.
- MNXM3 + MNXM741173 + MNXM90886 => MNXM1 + MNXM11 + MNXM728294 + MNXM731037 in the cytosol_11. MNXR145083_c11, encoded by HRD57_13035.
- MNXM244 + MNXM741173 => MNXM144 + MNXM20 in the cytosol_11. MNXR95862_c11_r, no gene assigned.
- MNXM741173 + MNXM29 => H2O + MNXM8667 in the cytosol_11. MNXR137140_c11_r, encoded by HRD57_02725.
- H2O + MNXM8667 => MNXM741173 + MNXM29 in the cytosol_11. MNXR137140_c11, encoded by HRD57_02725.
- MNXM3 + MNXM29 + MNXM90340 => MNXM1 + MNXM11 + MNXM728294 + MNXM741183 in the cytosol_11. MNXR145098_c11, encoded by HRD57_07370 and HRD57_07365.
- MNXM29 + MNXM1107821 => H2O + MNXM8664 in the cytosol_11. MNXR137145_c11_r, encoded by HRD57_02725.
- H2O + MNXM8664 => MNXM29 + MNXM1107821 in the cytosol_11. MNXR137145_c11, encoded by HRD57_02725.
- MNXM29 + MNXM1108206 => H2O + MNXM731368 in the cytosol_11. MNXR154646_c11_r, encoded by HRD57_02725.
- H2O + MNXM731368 => MNXM29 + MNXM1108206 in the cytosol_11. MNXR154646_c11, encoded by HRD57_02725.
- MNXM3 + MNXM1108206 + MNXM737371 => MNXM1 + MNXM40333 + MNXM9 + MNXM1104647 in the cytosol_11. MNXR192576_c11, no gene assigned.
- MNXM40333 + MNXM4296 => MNXM1 + MNXM3 + MNXM1137660 in the cytosol_11. MNXR108581_c11_r, encoded by HRD57_11220.
- MNXM3 + MNXM935 => MNXM1 + MNXM40333 + MNXM1922 in the cytosol_11. MNXR97464_c11, encoded by HRD57_01895.
- H2O + MNXM1922 => MNXM9 + MNXM935 in the cytosol_11. MNXR102031_c11, no gene assigned.
- MNXM9 + MNXM935 => MNXM1108138 + MNXM732487 in the cytosol_11. MNXR146182_c11, encoded by HRD57_00805 or HRD57_00810.
- MNXM158 + MNXM1108138 => MNXM9 + MNXM492 in the cytosol_11. MNXR153408_c11_r, encoded by HRD57_00770 or HRD57_00805.
- MNXM9 + MNXM647 => MNXM1108138 + MNXM733114 in the cytosol_11. MNXR146176_c11, encoded by HRD57_00805 or HRD57_00810.
- MNXM1108138 + MNXM732487 => MNXM9 + MNXM935 in the cytosol_11. MNXR146182_c11_r, encoded by HRD57_00805 or HRD57_00810.
- MNXM9 + MNXM1103335 => MNXM732487 + MNXM1103205 in the cytosol_11. MNXR132656_c11, encoded by HRD57_00805 or HRD57_00810.
- MNXM732487 + MNXM1103205 => MNXM9 + MNXM1103335 in the cytosol_11. MNXR132656_c11_r, encoded by HRD57_00805 or HRD57_00810.
- MNXM9 + MNXM420 => MNXM386 + MNXM1108138 in the cytosol_11. MNXR146568_c11, encoded by HRD57_00770.
- MNXM386 + MNXM1108138 => MNXM9 + MNXM420 in the cytosol_11. MNXR146568_c11_r, encoded by HRD57_00770.
- MNXM1103553 + MNXM420 => MNXM1 + MNXM1103285 + MNXM257 in the cytosol_11. MNXR189506_c11, encoded by HRD57_11560.
- MNXM9 + MNXM1101283 => MNXM1 + MNXM216 + MNXM1103205 in the cytosol_11. MNXR188678_c11, encoded by HRD57_00810.
- MNXM1103205 + MNXM1102325 => MNXM9 + MNXM733458 in the cytosol_11. MNXR189834_c11_r, encoded by HRD57_00810.
- MNXM9 + MNXM733458 => MNXM1103205 + MNXM1102325 in the cytosol_11. MNXR189834_c11, encoded by HRD57_00810.
- MNXM9 + MNXM1103769 => MNXM174 + MNXM1103205 in the cytosol_11. MNXR188726_c11, encoded by HRD57_00810.
- MNXM9 + MNXM730841 => MNXM1 + MNXM1103205 + MNXM1094080 in the cytosol_11. MNXR107431_c11, encoded by HRD57_00770.
- MNXM9 + MNXM725905 => MNXM1106068 + MNXM727744 in the cytosol_11. MNXR151509_c11, encoded by HRD57_06580.
- MNXM3 + MNXM1106068 => MNXM11 + MNXM1105977 in the cytosol_11. MNXR145051_c11, encoded by HLV32_RS05600.
- MNXM1105977 + MNXM6281 => MNXM40333 + MNXM738131 in the cytosol_11. MNXR135832_c11, encoded by HRD57_06585.
- MNXM40333 + MNXM1107828 => MNXM3 + MNXM738571 in the cytosol_11. MNXR147576_c11_r, encoded by HRD57_06105.
- MNXM3 + MNXM733934 => MNXM40333 + MNXM9 + MNXM13 + MNXM83 in the cytosol_11. MNXR153392_c11, encoded by HRD57_11375.
- MNXM40333 + MNXM728062 => MNXM3 + MNXM2174 in the cytosol_11. MNXR145773_c11_r, encoded by HLV32_RS02680.
- MNXM3 + MNXM2174 => MNXM40333 + MNXM728062 in the cytosol_11. MNXR145773_c11, encoded by HLV32_RS02680.
- MNXM3 + MNXM731178 => MNXM1 + MNXM40333 + MNXM732594 in the cytosol_11. MNXR151238_c11, encoded by HRD57_09635.
- MNXM732594 => MNXM75 + MNXM739946 in the cytosol_11. MNXR153401_c11, encoded by HRD57_00775 or HRD57_09250.
- MNXM75 + MNXM739946 => MNXM732594 in the cytosol_11. MNXR153401_c11_r, encoded by HRD57_00775 or HRD57_09250.
- MNXM732594 => MNXM1108138 in the cytosol_11. MNXR146101_c11_r, encoded by HRD57_09245.
- MNXM77 + MNXM739946 => MNXM1106095 in the cytosol_11. MNXR153519_c11_r, no gene assigned.
- MNXM77 + MNXM739946 => MNXM1103932 in the cytosol_11. MNXR146532_c11_r, encoded by HLV32_RS08135 and HLV32_RS02310 and HLV32_RS11855.
- MNXM3 + MNXM1104787 => MNXM1 + MNXM40333 + MNXM1106095 in the cytosol_11. MNXR147510_c11, encoded by HRD57_04645.
- MNXM3 + MNXM1105027 => MNXM1 + MNXM40333 + MNXM1105855 in the cytosol_11. MNXR191954_c11, encoded by HRD57_09065.
- MNXM3 + MNXM89612 => MNXM1 + MNXM40333 + MNXM66 in the cytosol_11. MNXR100348_c11, encoded by HRD57_07185.
- MNXM4507 + MNXM66 => MNXM1 + MNXM1103302 + MNXM5266 in the cytosol_11. MNXR188649_c11, no gene assigned.